Streptomyces coelicolor A3(2) (jmcamza/biotech-strains-gems): Murein Biosynthesis
Organism: Streptomyces coelicolor
12 reactions and 8 genes.
The model file names no subsystems; reactions are grouped by the subsystem or pathway that their identifiers have in BiGG, VMH, KEGG or MetaCyc, so a group may be only a fragment of its pathway.

reaction | equation | compartment | EC | gene rule | PMID
N-Acetylneuraminate pyruvate-lyase | N-Acetyl-D-mannosamine + H2O + Phosphoenolpyruvate → N-Acetylneuraminate + Phosphate | cytosol | 2.5.1.56 | NP_629034.1 | -
Murein D,D-carboxypeptidase (murein5p3p) (periplasm) | H2O + Two linked disacharide pentapeptide and tripeptide murein units (uncrosslinked, middle of chain) → D-Alanine + Two linked disacharide tetrapeptide and tripeptide murein units (uncrosslinked, middle of chain) | periplasm | 3.4.16.4 | NP_628606.1 or NP_630237.1 | -
Murein polymerizing transglycosylase | 2 Undecaprenyl-diphospho-N-acetylmuramoyl-(N-acetylglucosamine)-L-ala-D-glu-meso-2,6-diaminopimeloyl-D-ala-D-ala [cytosol] → 2 H+ [cytosol] + 2 Undecaprenyl diphosphate [cytosol] + Two linked disacharide pentapeptide murein units (uncrosslinked, middle of chain) [periplasm] | several | - | NP_626349.1 or NP_628087.1 or NP_629191.1 | -
Murein crosslinking transpeptidase 1A:(A2pm->D-ala) (periplasm) | Two linked disacharide pentapeptide murein units (uncrosslinked, middle of chain) → D-Alanine + Two disacharide linked murein units, pentapeptide crosslinked tetrapeptide (A2pm->D-ala) (middle of chain) | periplasm | - | NP_626845.1 or NP_628035.1 | -
Murein D,D-carboxypeptidase (murein5px4p) (periplasm) | H2O + Two disacharide linked murein units, pentapeptide crosslinked tetrapeptide (A2pm->D-ala) (middle of chain) → D-Alanine + Two disacharide linked murein units, tetrapeptide corsslinked tetrapeptide (A2pm->D-ala) (middle of chain) | periplasm | 3.4.16.4 | NP_628606.1 or NP_630237.1 | -
Murein crosslinking transpeptidase 1B:(A2pm->A2pm) (periplasm) | Two linked disacharide pentapeptide murein units (uncrosslinked, middle of chain) → D-Alanyl-D-alanine + Two disacharide linked murein units, pentapeptide corsslinked tripeptide (A2pm->A2pm) (middle of chain) | periplasm | - | NP_626845.1 or NP_628035.1 | -
Murein L,D-carboxypeptidase (murein5px3p) (periplasm) | H2O + Two disacharide linked murein units, pentapeptide corsslinked tripeptide (A2pm->A2pm) (middle of chain) → D-Alanyl-D-alanine + Two disacharide linked murein units, tripeptide crosslinked tripeptide (A2pm->A2pm) (middle of chain) | periplasm | 3.4.17.13 | - | -
Murein D,D-carboxypeptidase (murein5p5p) (periplasm) | H2O + Two linked disacharide pentapeptide murein units (uncrosslinked, middle of chain) → D-Alanine + Two linked disacharide pentapeptide and tetrapeptide murein units (uncrosslinked, middle of chain) | periplasm | 3.4.16.4 | NP_628606.1 or NP_630237.1 | -
Murein D,D-carboxypeptidase (murein5p4p) (periplasm) | H2O + Two linked disacharide pentapeptide and tetrapeptide murein units (uncrosslinked, middle of chain) → D-Alanine + Two linked disacharide tetrapeptide murein units (uncrosslinked, middle of chain) | periplasm | 3.4.16.4 | NP_628606.1 or NP_630237.1 | -
Murein polymerizing transglycosylase 2 (three linked units) | Undecaprenyl-diphospho-N-acetylmuramoyl-(N-acetylglucosamine)-L-ala-D-glu-meso-2,6-diaminopimeloyl-D-ala-D-ala [cytosol] + Two linked disacharide pentapeptide murein units (uncrosslinked, middle of chain) [periplasm] → H+ [cytosol] + Undecaprenyl diphosphate [cytosol] + Three linked disacharide pentapeptide murein units (uncrosslinked, middle of chain) [periplasm] | several | - | - | -
Murein crosslinking transpeptidase 1A:(A2pm->D-ala) (periplasm) | Three linked disacharide pentapeptide murein units (uncrosslinked, middle of chain) → 2 D-Alanine + Three disacharide linked murein units (pentapeptide crosslinked tetrapeptide (A2pm->D-ala) tetrapeptide corsslinked tetrapeptide (A2pm->D-ala)) (middle of chain) | periplasm | - | NP_626845.1 or NP_628035.1 | -
Murein D,D-carboxypeptidase (murein5px4px4p) (periplasm) | H2O + Three disacharide linked murein units (pentapeptide crosslinked tetrapeptide (A2pm->D-ala) tetrapeptide corsslinked tetrapeptide (A2pm->D-ala)) (middle of chain) → D-Alanine + Three disacharide linked murein units (tetrapeptide crosslinked tetrapeptide (A2pm->D-ala) & tetrapeptide corsslinked tetrapeptide (A2pm->D-ala)) (middle of chain) | periplasm | 3.4.16.4 | NP_628606.1 or NP_630237.1 | -

Genes: NP_629034.1, NP_626845.1, NP_628035.1, NP_628606.1, NP_630237.1, NP_626349.1, NP_628087.1, NP_629191.1